AC (cumbof/muODE): L-threonine degradation I
Organism: an organism or community that the file does not name
9 reactions and 5 genes.

1. L-serine ammonia-lyase, EC 4.3.1.19
   L-Serine -> Pyruvate + NH3  (cytosol)
   Genes: CP102254_1_607
   KEGG R00220, R00223; MetaNetX MNXR104339

2. ATP:acetate phosphotransferase, EC 2.7.2.1
   ATP + Acetate <-> ADP + Acetylphosphate  (cytosol)
   Genes: CP102254_1_2187
   KEGG R00315; MetaNetX MNXR95269

3. L-threonine ammonia-lyase (2-oxobutanoate-forming), EC 4.3.1.19
   L-Threonine -> NH3 + 2-Oxobutyrate  (cytosol)
   Genes: CP102254_1_2180
   KEGG R00996; MetaNetX MNXR104714

4. propanoyl-CoA:formate C-propanoyltransferase, EC 2.3.1.54
   CoA + 2-Oxobutyrate -> Formate + Propionyl-CoA  (cytosol)
   Genes: CP102254_1_3169
   KEGG R06987; MetaNetX MNXR102135

5. propanoyl-CoA:phosphate propanoyltransferase, EC 2.3.1.222
   Phosphate + Propionyl-CoA <-> CoA + Propionyl phosphate  (cytosol)
   Genes: CP102254_1_2188
   KEGG R00921; MetaNetX MNXR102416

6. ATP:propanoate phosphotransferase, EC 2.7.2.15, 2.7.2.1
   ATP + Propionate <-> ADP + Propionyl phosphate  (cytosol)
   Genes: CP102254_1_2187
   KEGG R01353; MetaNetX MNXR106946

7. ATP:butanoate 1-phosphotransferase, EC 2.7.2.7, 2.7.2.1, 2.7.2.15, 2.7.2.14
   ATP + Butyrate <-> ADP + Butanoylphosphate  (cytosol)
   KEGG R01688; MetaNetX MNXR107122

8. ATP:branched-chain-fatty-acid 1-phosphotransferase, EC 2.7.2.7, 2.7.2.1, 2.7.2.15, 2.7.2.14
   H+ + ATP + Isobutyrate <-> ADP + 2-Methylpropionyl phosphate  (cytosol)
   KEGG R04002; MetaNetX MNXR108581

9. 2-iminopropanoate deaminase, EC 3.5.99.10
   H2O + 2-iminiopropanoate -> Pyruvate + NH3  (cytosol)

Genes: CP102254_1_607, CP102254_1_2187, CP102254_1_2188, CP102254_1_2180, CP102254_1_3169